Cysteine Metabolism in an organism or community that the file does not name
Subsystem of M_xanthus_model_V5_4 (BondonMickael/M_xanthus-E_coli-Predation), a genome-scale metabolic model of an organism or community that the file does not name. It holds 3 reactions and 5 genes.
The model file names no subsystems; reactions are grouped by the subsystem or pathway that their identifiers have in BiGG, VMH, KEGG or MetaCyc, so a group may be only a fragment of its pathway.

1. Sulfate adenyltransferase
   ATP + GTP + H2O + Sulfate → APS + GDP + Phosphate + PPi  (cytosol)
   Genes: MXAN_2336 and MXAN_2337

2. O3-acetyl-L-serine:thiosulfate 2-amino-2-carboxyethyltransferase (reducing, L-cysteine-forming) [c], EC 2.5.1.47, 2.5.1.49
   O-Acetyl-L-serine + trdrd + H2S2O3 → Acetate + L-Cysteine + H+ + Sulfite + trdox  (cytosol)
   Genes: MXAN_1571 and MXAN_0992

3. Adenosine 3',5'-bisphosphate 3'-phosphohydrolase [c], EC 3.1.3.7
   H2O + Adenosine 3-5-bisphosphate → AMP + Phosphate  (cytosol)
   Genes: MXAN_2369

Genes: MXAN_2336, MXAN_2337, MXAN_1571, MXAN_0992, MXAN_2369